glycolate and glyoxylate degradation I in an organism that the file does not name
Subsystem of halo_metacycmodel_100 (Halo-GEM), a genome-scale metabolic model of an organism that the file does not name. It holds 4 reactions and 7 genes.

- an oxidized electron carrier + glycolate -> A(H2) + glyoxylate in the system. glycolate dehydrogenase;glycolate oxidase (EC 1.1.99.14), encoded by TD01GL003030 or TD01GL003031 or TD01GL003032.
- 2 glyoxylate + H+ -> CO2 + tartronate semialdehyde in the system. glyoxylate carboligase (EC 4.1.1.47), encoded by TD01GL001375.
- (R)-glycerate + NAD+ <-> NADH + H+ + tartronate semialdehyde in the system. tartronate semialdehyde reductase, encoded by TD01GL001377.
- ATP + (R)-glycerate -> 2-phospho-D-glycerate + ADP + H+ in the system. glycerate 2-kinase (EC 2.7.1.165), encoded by TD01GL001378 or TD01GL003158.

Genes: TD01GL001375, TD01GL003030, TD01GL003031, TD01GL003032, TD01GL001378, TD01GL003158, TD01GL001377